One subsystem of ecoli-GEM-notannoted (hongzhonglu/AlphaGEM), a genome-scale metabolic model of Escherichia coli str. K-12 substr. MG1655: 56 reactions and 27 genes.
The model file names no subsystems; reactions are grouped by the subsystem or pathway that their identifiers have in BiGG, VMH, KEGG or MetaCyc, so a group may be only a fragment of its pathway.

reaction | equation | compartment | EC | gene rule | PMID
Guanine transport via diffusion (extracellular to periplasm) | Guanine [extracellular] <-> Guanine [peroxisome] | several | - | tsx [b0411] | -
inosine transport via diffusion (extracellular to periplasm) | Inosine [extracellular] <-> Inosine [peroxisome] | several | - | tsx [b0411] | -
Coprogen transport via ton system (extracellular) | H+ [peroxisome] + coprogen [extracellular] -> H+ [cytoplasm] + coprogen [peroxisome] | several | - | fhuE [b1102] and tonB [b1252] and exbD [b3005] and exbB [b3006] | -
Fe-enterobactin transport via ton system (extracellular) | H+ [peroxisome] + Fe-enterobactin [extracellular] -> H+ [cytoplasm] + Fe-enterobactin [peroxisome] | several | - | fepA [b0584] and tonB [b1252] and exbD [b3005] and exbB [b3006] | -
Maltotriose transport via diffusion (extracellular to periplasm) irreversible | Maltotriose [extracellular] -> Maltotriose [peroxisome] | several | - | lamB [b4036] | -
maltotetraoseMaltotriose transport via diffusion (extracellular to periplasm) irreversible | Maltotetraose [extracellular] -> Maltotetraose [peroxisome] | several | - | lamB [b4036] | -
maltopentaoseMaltotriose transport via diffusion (extracellular to periplasm) irreversible | Maltopentaose [extracellular] -> Maltopentaose [peroxisome] | several | - | lamB [b4036] | -
maltoseMaltotriose transport via diffusion (extracellular to periplasm) irreversible | Maltose [extracellular] -> Maltose [peroxisome] | several | - | lamB [b4036] | -
ferric-dicitrate transport via ton system (extracellular) | H+ [peroxisome] + Fe(III)dicitrate [extracellular] -> H+ [cytoplasm] + Fe(III)dicitrate [peroxisome] | several | - | tonB [b1252] and exbD [b3005] and exbB [b3006] and fecA [b4291] | -
deoxycytidine transport via diffusion (extracellular to periplasm) | Deoxycytidine [extracellular] <-> Deoxycytidine [peroxisome] | several | - | tsx [b0411] | -
deoxyuridine transport via diffusion (extracellular to periplasm) | Deoxyuridine [extracellular] <-> Deoxyuridine [peroxisome] | several | - | tsx [b0411] | -
uridine transport via diffusion (extracellular to periplasm) | Uridine [extracellular] <-> Uridine [peroxisome] | several | - | tsx [b0411] | -
aerobactin secretion (to extracellular) | H+ [peroxisome] + aerobactin minus Fe3 [peroxisome] -> H+ [cytoplasm] + aerobactin minus Fe3 [extracellular] | several | - | - | -
protoheme transport irreversible out via diffusion (periplasm to extracellular) | Protoheme [peroxisome] -> Protoheme [extracellular] | several | - | - | -
Fatty acid (dodecanoate) transport via facilitated irreversible diffusion (extracellular to periplasm) | Dodecanoate (n-C12:0) [extracellular] -> Dodecanoate (n-C12:0) [peroxisome] | several | - | fadL [b2344] | -
Tetradecanoate transport via facilitated irreversible diffusion (extracellular to periplasm) | tetradecanoate (n-C14:0) [extracellular] -> tetradecanoate (n-C14:0) [peroxisome] | several | - | fadL [b2344] | -
Hexadecanoate transport via facilitated irreversible diffusion (extracellular to periplasm) | Hexadecanoate (n-C16:0) [extracellular] -> Hexadecanoate (n-C16:0) [peroxisome] | several | - | fadL [b2344] | -
Octadecanoate transport via facilitated irreversible diffusion (extracellular to periplasm) | octadecanoate (n-C18:0) [extracellular] -> octadecanoate (n-C18:0) [peroxisome] | several | - | fadL [b2344] | -
Octadecenoate (n-C18:1) transport via facilitated irreversible diffusion (extracellular to periplasm) | octadecenoate (n-C18:1) [extracellular] -> octadecenoate (n-C18:1) [peroxisome] | several | - | fadL [b2344] | -
ferrichrome transport via ton system (extracellular) | H+ [peroxisome] + Ferrichrome [extracellular] -> H+ [cytoplasm] + Ferrichrome [peroxisome] | several | - | tonB [b1252] and exbD [b3005] and exbB [b3006] and fhuA [b0150] | -
aerobactin transport via ton system (extracellular) | arbtn__fe3 [extracellular] + H+ [peroxisome] -> arbtn__fe3 [peroxisome] + H+ [cytoplasm] | several | - | - | -
adenosine transport via diffusion (extracellular to periplasm) | Adenosine [extracellular] <-> Adenosine [peroxisome] | several | - | tsx [b0411] | -
Fe(III)hydroxamine transport via ton system (extracellular) | H+ [peroxisome] + Fe(III)hydroxamate [extracellular] -> H+ [cytoplasm] + Fe(III)hydroxamate [peroxisome] | several | - | tonB [b1252] and exbD [b3005] and exbB [b3006] and fhuA [b0150] | -
1,4-alpha-D-glucan transport via diffusion (extracellular to periplasm) irreversible | 1,4-alpha-D-glucan [extracellular] -> 1,4-alpha-D-glucan [peroxisome] | several | 2.4.1.161 | lamB [b4036] | -
deoxyadenosine transport via diffusion (extracellular to periplasm) | dad__2 [extracellular] <-> dad__2 [peroxisome] | several | - | tsx [b0411] | -
N-acetylneuraminate transport via diffusion (extracellular to periplasm) | N-Acetylneuraminate [extracellular] <-> N-Acetylneuraminate [peroxisome] | several | - | nanC [b4311] or ompF [b0929] or ompC [b2215] | -
copper transport out via proton antiport | H+ [extracellular] + Cu+ [cytoplasm] -> H+ [cytoplasm] + Cu+ [extracellular] | several | - | cusC [b0572] and cusB [b0574] and cusF [b0573] and cusA [b0575] | -
Tetradecenoate transport via facilitated irreversible diffusion (extracellular to periplasm) | tetradecenoate (n-C14:1) [extracellular] -> tetradecenoate (n-C14:1) [peroxisome] | several | - | fadL [b2344] | -
Hexadecenoate transport via facilitated irreversible diffusion (extracellular to periplasm) | Hexadecenoate (n-C16:1) [extracellular] -> Hexadecenoate (n-C16:1) [peroxisome] | several | - | fadL [b2344] | -
maltohexaose transport via diffusion (extracellular to periplasm) irreversible | Maltohexaose [extracellular] -> Maltohexaose [peroxisome] | several | - | lamB [b4036] | -
ferric 2,3-dihydroxybenzoylserine transport via ton system (extracellular) | H+ [peroxisome] + ferric 2,3-dihydroxybenzoylserine [extracellular] -> H+ [cytoplasm] + ferric 2,3-dihydroxybenzoylserine [peroxisome] | several | - | (tonB [b1252] and exbD [b3005] and exbB [b3006] and fiu [b0805]) or (tonB [b1252] and exbD [b3005] and exbB [b3006] and cirA [b2155]) | -
ferroxamine transport via ton system (extracellular) | H+ [peroxisome] + ferroxamine [extracellular] -> H+ [cytoplasm] + ferroxamine [peroxisome] | several | - | fhuA [b0150] and tonB [b1252] and exbD [b3005] and exbB [b3006] | -
myo-inositol phosphate transport via diffusion (extracellular to periplasm) | myo-Inositol hexakisphosphate [extracellular] -> myo-Inositol hexakisphosphate [peroxisome] | several | - | - | -
Chloramphenicol transport via TolC system | Chloramphenicol [peroxisome] + H+ [peroxisome] -> Chloramphenicol [extracellular] + H+ [cytoplasm] | several | - | (acrA [b0463] and tolC [b3035] and acrD [b2470]) or (acrA [b0463] and tolC [b3035] and acrB [b0462]) | -
Fusidic acid transport via TolC system | H+ [peroxisome] + fusidic acid [peroxisome] -> H+ [cytoplasm] + fusidic acid [extracellular] | several | - | (acrA [b0463] and tolC [b3035] and acrB [b0462]) or (acrA [b0463] and tolC [b3035] and acrD [b2470]) | -
Minocycline transport via TolC system | H+ [peroxisome] + minocycline [peroxisome] -> H+ [cytoplasm] + minocycline [extracellular] | several | - | (acrA [b0463] and tolC [b3035] and acrD [b2470]) or (acrA [b0463] and tolC [b3035] and acrB [b0462]) | -
Doxorubicin transport via TolC system | H+ [peroxisome] + doxorubicin [peroxisome] -> H+ [cytoplasm] + doxorubicin [extracellular] | several | - | (acrA [b0463] and tolC [b3035] and acrB [b0462]) or (acrA [b0463] and tolC [b3035] and acrD [b2470]) | -
Tetracycline transport via TolC system | H+ [peroxisome] + tetracycline [peroxisome] -> H+ [cytoplasm] + tetracycline [extracellular] | several | - | (acrA [b0463] and tolC [b3035] and acrD [b2470]) or (acrA [b0463] and tolC [b3035] and acrB [b0462]) | -
Methane Transport(extracellular via diffusion) | methane [extracellular] <-> methane [peroxisome] | several | - | - | -
2,3-dihydroxypropane 1-sulfonate transport via diffusion | 2,3-Dihydroxypropane-1-sulfonate [extracellular] <-> 2,3-Dihydroxypropane-1-sulfonate [peroxisome] | several | - | ompL [b3875] | -
FMN transport, outer membrane | FMN [peroxisome] <-> FMN [extracellular] | several | - | ompF [b0929] or phoE [b0241] or ompC [b2215] or ompN [b1377] | -
FAD transport, outer membrane | Flavin adenine dinucleotide oxidized [peroxisome] <-> Flavin adenine dinucleotide oxidized [extracellular] | several | - | phoE [b0241] or ompC [b2215] or ompN [b1377] or ompF [b0929] | -
2-Deoxy-D-glucose transport via diffusion (extracellular) | 2-Deoxy-D-glucose [extracellular] <-> 2-Deoxy-D-glucose [peroxisome] | several | - | ompN [b1377] or phoE [b0241] or ompC [b2215] or ompF [b0929] | -
sulphoquinovose transport via diffusion | sulphoquinovose [extracellular] <-> sulphoquinovose [peroxisome] | several | - | ompL [b3875] | -
Cob(1)alamin transport via ton system (internal) | H+ [peroxisome] + Cob(I)alamin [extracellular] -> H+ [cytoplasm] + Cob(I)alamin [peroxisome] | several | - | tonB [b1252] and exbD [b3005] and exbB [b3006] and btuB [b3966] | -
Cobinamide transport via ton system (intermal) | H+ [peroxisome] + Cobinamide [extracellular] -> H+ [cytoplasm] + Cobinamide [peroxisome] | several | - | tonB [b1252] and exbD [b3005] and exbB [b3006] and btuB [b3966] | -
cesium transport via diffusion | cesium ion [extracellular] <-> cesium ion [peroxisome] | several | - | ompF [b0929] or ompC [b2215] or phoE [b0241] or ompN [b1377] | -
Adenosylcobalimin transport via ton system (intermal) | Adenosylcobalamin [extracellular] + H+ [peroxisome] -> Adenosylcobalamin [peroxisome] + H+ [cytoplasm] | several | - | tonB [b1252] and exbD [b3005] and exbB [b3006] and btuB [b3966] | -
methylphosphonic acid transport via diffusion (extracellular to periplasm) | methylphosphonic acid [extracellular] <-> methylphosphonic acid [peroxisome] | several | - | ompF [b0929] or phoE [b0241] or ompC [b2215] or ompN [b1377] | -
p-aminobenzoyl glutamate transport via diffusion (extracellular to periplasm) | 4-aminobenzoyl-glutamate [extracellular] <-> 4-aminobenzoyl-glutamate [peroxisome] | several | - | phoE [b0241] or ompN [b1377] or ompC [b2215] or ompF [b0929] | -
1-O-methyl-Beta-D-glucuronate via diffusion (extracellular) | 1-O-methyl-Beta-D-glucuronate [extracellular] <-> 1-O-methyl-Beta-D-glucuronate [peroxisome] | several | - | ompN [b1377] or phoE [b0241] or ompC [b2215] or ompF [b0929] | -
Ai2 transport, outer membrane | (2R,4S)-2-methyl-2,3,3,4-tetrahydroxytetrahydrofuran [extracellular] <-> (2R,4S)-2-methyl-2,3,3,4-tetrahydroxytetrahydrofuran [peroxisome] | several | - | ompC [b2215] or ompF [b0929] or phoE [b0241] or ompN [b1377] | -
Rifampin transport via diffusion (extracellular to periplasm) | rifampin [extracellular] <-> rifampin [peroxisome] | several | - | none (spontaneous) | -
Rifampin transport via TolC system | H+ [peroxisome] + rifampin [peroxisome] -> H+ [cytoplasm] + rifampin [extracellular] | several | - | (acrA [b0463] and tolC [b3035] and acrB [b0462]) or (acrA [b0463] and tolC [b3035] and acrD [b2470]) | -
Novobiocin transport via TolC system | H+ [peroxisome] + novobiocin [peroxisome] -> H+ [cytoplasm] + novobiocin [extracellular] | several | - | (acrA [b0463] and tolC [b3035] and acrD [b2470]) or (acrA [b0463] and tolC [b3035] and acrB [b0462]) | -
Novobiocin transport via diffusion (extracellular to periplasm) | novobiocin [extracellular] <-> novobiocin [peroxisome] | several | - | none (spontaneous) | -

Genes: tsx, fhuE, tonB, exbD, exbB, fepA, lamB, fecA, fadL, fhuA, nanC, ompF, ompC, cusC, cusB, cusF, cusA, fiu, cirA, acrA, tolC, acrD, acrB, ompL, phoE, ompN, btuB

Subsystem: Transport, Outer Membrane